Fatty acid biosynthesis in Aeromonas veronii AMC34
Subsystem of AGORA2 Aeromonas veronii AMC34, a genome-scale metabolic model of Aeromonas veronii AMC34, version 2.01. It holds 3 reactions and 2 genes.

1. 3-Hydroxy-OPC4-CoA :NAD+ Oxidoreductase (HOPC4OR)
   3-Hydroxy-OPC4-CoA + Nicotinamide adenine dinucleotide <=> 3-Oxo-OPC4-CoA + proton + Nicotinamide adenine dinucleotide - reduced  (cytosol)
   Genes: HMPREF1168_RS13730 or HMPREF1168_RS04725

2. 3-Hydroxy-OPC6-CoA:NAD+ Oxidoreductase (HOPC6OR)
   3-Hydroxy-OPC6-CoA + Nicotinamide adenine dinucleotide <=> 3-Oxo-OPC6-CoA + proton + Nicotinamide adenine dinucleotide - reduced  (cytosol)
   Genes: HMPREF1168_RS04725 or HMPREF1168_RS13730

3. 3-Hydroxy-OPC8-CoA:NAD+ Oxidoreductase (HOPC8OR)
   3-Hydroxy-OPC8-CoA + Nicotinamide adenine dinucleotide <=> 3-Oxo-OPC8-CoA + proton + Nicotinamide adenine dinucleotide - reduced  (cytosol)
   Genes: HMPREF1168_RS04725 or HMPREF1168_RS13730